A KEGG organism pathway
Organism: Campylobacter coli OR12 (Prokaryotes > Bacteria > Campylobacterota > Campylobacter)
Projected from a reference pathway through KEGG orthologs, so not all of it need apply to this organism.

Interactions and regulation (reference wiring, genes placed by orthology):
  Key: -> activation, -| inhibition, => induced expression, =| repressed expression, --- binding, -+- dissociation, ..> indirect effect, -/- lost interaction, ... state change.
  czcB/mdtE --- mdtC/bepE
  lpxA -> KDO2-lipid A

Genes:
  lpxA (ATE51_03696): Acyl-[acyl-carrier-protein]--UDP-N-acetylglucosamine O-acyltransferase [K00677; EC 2.3.1.129]
  amiA (ATE51_02408): N-acetylmuramoyl-L-alanine amidase AmiA precursor [K01448; EC 3.5.1.28]
  czcB (ATE51_01556): membrane fusion protein, multidrug efflux system [K03585]
  mdtE (ATE51_03480): membrane fusion protein, multidrug efflux system [K03585]
  eptA (ATE51_03844): Phosphoethanolamine transferase EptA [K03760; EC 2.7.8.43]
  degP (ATE51_01130): Periplasmic serine endoprotease DegP precursor [K04771; EC 3.4.21.107]
  mdtC (ATE51_01554): multidrug efflux pump [K18138]
  bepE (ATE51_03482): multidrug efflux pump [K18138]

The pathway described above: Cationic antimicrobial peptide (CAMP) resistance - Campylobacter coli OR12
KEGG pathway ccoo01503
Class: Human Diseases > Drug resistance: antimicrobial
